Pathway: beta-Lactam resistance - Rickettsia prowazekii Chernikova
KEGG pathway rpw01501
Organism: Rickettsia prowazekii Chernikova (Prokaryotes > Bacteria > Alphaproteobacteria > Rickettsia)
Genes are placed on KEGG's reference pathway by orthology. The organism may not use every step.
Class: Human Diseases > Drug resistance: antimicrobial

The beta-lactam antibiotics are the most widely used group of antibiotics, which exert their effect by interfering with the structural crosslinking of peptidoglycans in bacterial cell walls. Over the past decades, a rapid increase in the number of beta-lactam-resistant clinical isolates is observed. Bacterial resistance to beta-lactam antibiotics can be achieved by any of the following strategies: producing inactivating enzymes called beta-lactamases, altering the beta-lactam targets of penicillin-binding proteins (PBPs), reducing transport of beta-lactams into the periplasmic space via changes in porins, and using the mechanisms for exclusion of beta-lactams by way of efflux pumps. Resistance may result from intrinsic properties of organisms, through gene mutations, and through plasmid- and transposon-specified genes.

Interactions and regulation (reference wiring, genes placed by orthology):
- beta-Lactam antibiotics inhibits M9W_03910 [mrcA], M9W_02710 [mrdA], M9W_02720 [ftsI] and M9W_01095 [tolC].
- beta-Lactam antibiotics indirectly activates M9W_02305 [ampG].

Genes:
- M9W_02305: muropeptide permease AmpG [K08218]
- M9W_01095: outer membrane protein tolC precursor [K12340]
- M9W_03910: penicillin-binding protein 1A (mrcA) [K05366; EC 2.4.99.28, 3.4.16.4]
- M9W_02710: penicillin-binding protein [K05515; EC 3.4.16.4]
- M9W_02720: penicillin-binding protein [K03587; EC 3.4.16.4]

Related pathways:
- Peptidoglycan biosynthesis
